Nicotinate and nicotinamide metabolism in Syntrophomonas wolfei subsp. wolfei (strain DSM 2245B / Goettingen)
Subsystem of Path2Models BMID000000140261, a genome-scale metabolic model of Syntrophomonas wolfei subsp. wolfei (strain DSM 2245B / Goettingen). It holds 13 reactions and 7 genes.
The model assigns no subsystems; reactions are grouped by the KEGG pathway of their KEGG reaction, so a group may be only a fragment of its pathway. Arrows are two-way because the pipeline did not curate directions.

reaction | equation | compartment | EC | gene rule | PMID
L-aspartate:oxygen oxidoreductase | H(+) + hydrogen peroxide + Iminoaspartate <=> dioxygen + L-aspartate(1-) | intracellular | 1.4.3.16 | Swol_0105 | -
L-aspartate:NADP+ oxidoreductase (deaminating) | H(+) + H(+) + Iminoaspartate + NADPH <=> L-aspartate(1-) + NADP(+) | intracellular | 1.4.1.21 | Swol_0105 | -
L-aspartate:NAD+ oxidoreductase (deaminating) | H(+) + H(+) + NADH(2-) + Iminoaspartate <=> L-aspartate(1-) + NAD(+) | intracellular | 1.4.1.21 | Swol_0105 | -
deamido-NAD+:ammonia ligase (AMP-forming) | H(+) + diphosphate(3-) + AMP + NAD(+) <=> NH4(+) + ATP + deamido-NAD(2-) | intracellular | 6.3.1.5, 6.3.5.1 | Swol_1437 | -
ATP:nicotinamide-nucleotide adenylyltransferase | H(+) + nicotinate beta-D-ribonucleotide + ATP <=> diphosphate(3-) + deamido-NAD(2-) | intracellular | 2.7.7.1, 2.7.7.18 | Swol_1603 | -
Deamido-NAD+:L-glutamine amido-ligase (AMP-forming) | H2O + ATP + deamido-NAD(2-) + L-glutamine zwitterion <=> H(+) + diphosphate(3-) + AMP + NAD(+) + L-glutamate | intracellular | 6.3.1.5, 6.3.5.1 | Swol_1437 | -
ATP:nicotinamide-nucleotide adenylyltransferase | H(+) + ATP + beta-nicotinamide D-ribonucleotide <=> diphosphate(3-) + NAD(+) | intracellular | 2.7.7.1, 2.7.7.18 | Swol_1603 | -
ATP:NAD+ 2'-phosphotransferase | H(+) + NADP(+) + ADP <=> ATP + NAD(+) | intracellular | 2.7.1.23 | Swol_0584 | -
NADPH:NAD+ oxidoreductase | NADPH + NAD(+) <=> NADH(2-) + NADP(+) | intracellular | 1.6.1.1, 1.6.1.2 | Swol_0584 | -
Nicotinate-nucleotide:pyrophosphate phosphoribosyltransferase (carboxylating) | 2 H(+) + 5-phosphoribosyl diphosphate + quinolinate(2-) <=> diphosphate(3-) + CO(2) + nicotinate beta-D-ribonucleotide | intracellular | 2.4.2.19 | Swol_0107 | -
Nicotinate D-ribonucleotide phosphohydrolase | nicotinate beta-D-ribonucleotide + H2O <=> beta-D-ribosylnicotinate + phosphate | intracellular | 3.1.3.5 | Swol_1150 | -
glycerone phosphate:iminosuccinate alkyltransferase (cyclizing) | Iminoaspartate + glycerone phosphate <=> 2 H2O + quinolinate(2-) + phosphate | intracellular | 2.5.1.72 | Swol_0104 | -
Nicotinamide ribonucleotide phosphohydrolase | H2O + beta-nicotinamide D-ribonucleotide <=> beta-nicotinamide D-riboside + phosphate | intracellular | 3.1.3.5 | Swol_1150 | -